OptFlux repository model iJO1366: Methionine Metabolism
Organism: Escherichia coli str. K-12 substr. MG1655
15 reactions and 15 genes.

reaction | equation | compartment | EC | gene rule | PMID
homoserine O-succinyltransferase | L-Homoserine + Succinyl-CoA => Coenzyme A + O-Succinyl-L-homoserine | cytoplasm | 2.3.1.46 | metA | -
O-succinylhomoserine lyase (L-cysteine) | L-Cysteine + O-Succinyl-L-homoserine => L-Cystathionine + H+ + Succinate | cytoplasm | 4.2.99.9 | metB | -
cystathionine b-lyase | L-Cystathionine + H2O => L-Homocysteine + Ammonium + Pyruvate | cytoplasm | 4.4.1.8 | malY or metC | -
homocysteine S-methyltransferase | S-Adenosyl-L-methionine + L-Homocysteine => S-Adenosyl-L-homocysteine + H+ + L-Methionine | cytoplasm | 2.1.1.10 | mmuM | -
S-adenosylhomocysteine nucleosidase | S-Adenosyl-L-homocysteine + H2O => Adenine + S-Ribosyl-L-homocysteine | cytoplasm | 3.2.2.9 | mtn | -
S-ribosylhomocysteine cleavage enzyme | S-Ribosyl-L-homocysteine => 4,5-dihydroxy-2,3-pentanedione + L-Homocysteine | cytoplasm | 4.4.1.21 | luxS | -
4,5-dihydroxy-2,3-pentanedione cyclization (spontaneous) | 4,5-dihydroxy-2,3-pentanedione => (2R,4S)-2-methyl-2,4-dihydroxydihydrofuran-3-one | cytoplasm | - | none (spontaneous) | -
(2R,4S)-2-methyl-2,3,3,4-tetrahydroxytetrahydrofuran synthesis (spontaneous) | H2O + (2R,4S)-2-methyl-2,4-dihydroxydihydrofuran-3-one => (2R,4S)-2-methyl-2,3,3,4-tetrahydroxytetrahydrofuran | cytoplasm | - | none (spontaneous) | -
Homocysteine Methyltransferase | L-Homocysteine + S-Methyl-L-methionine => H+ + 2 L-Methionine | cytoplasm | 2.1.1.10 | mmuM | -
methionine adenosyltransferase | ATP + H2O + L-Methionine => S-Adenosyl-L-methionine + Phosphate + Diphosphate | cytoplasm | 2.5.1.6 | metK | -
methionine oxidation (spontaneous) | Hydrogen peroxide + L-Methionine => H2O + L-Methionine Sulfoxide | cytoplasm | - | none (spontaneous) | -
L-methionine-S-oxide reductase | L-Methionine Sulfoxide + Reduced thioredoxin => H2O + L-Methionine + Oxidized thioredoxin | cytoplasm | 1.8.4.5 | (msrA and trxC) or (msrA and trxA) or (bisC and trxC) or (bisC and trxA) | -
methionine oxidation 2 (spontaneous) | Hydrogen peroxide + L-Methionine => H2O + L-methionine-R-sulfoxide | cytoplasm | - | none (spontaneous) | -
L-methionine-R-sulfoxide reductase | L-methionine-R-sulfoxide + Reduced thioredoxin => H2O + L-Methionine + Oxidized thioredoxin | cytoplasm | 1.8.4.14 | (msrB and trxC) or (msrB and trxA) | -
methionine synthase | 5-Methyltetrahydrofolate + L-Homocysteine => H+ + L-Methionine + 5,6,7,8-Tetrahydrofolate | cytoplasm | 2.1.1.13 | metH or metE | -

Genes: mtn, malY, metC, mmuM, metA, metK, metH, metE, msrA, trxC, trxA, bisC, msrB, luxS, metB